# Viral life cycle - HIV-1 - Rheinheimera sp. F8
KEGG pathway rhei03250
Organism: Rheinheimera sp. F8 (Prokaryotes > Bacteria > other Gammaproteobacteria > Rheinheimera)
Derived from the reference map by orthology, which does not show that the pathway is active here.
Class: Genetic Information Processing > Information processing in viruses

Genes:
* ATY27_07415: peptidylprolyl isomerase [K03767; EC 5.2.1.8]
* ATY27_16325: peptidylprolyl isomerase [K03767; EC 5.2.1.8]
